One subsystem of Pseudomonas putida GB-1 (ModelSEED/ProjectNotebooks), a genome-scale metabolic model of Pseudomonas putida: 4 reactions and 7 genes.
The model file names no subsystems; reactions are grouped by the subsystem or pathway that their identifiers have in BiGG, VMH, KEGG or MetaCyc, so a group may be only a fragment of its pathway.

- PPi + Biotinyl-5-AMP → H+ + ATP + BIOT in the cytosol. Biotin:CoA ligase (AMP-forming) (EC 6.2.1.11, 6.3.4.10, 6.3.4.11), encoded by peg_462.
- L-Alanine + H+ + Pimeloyl-CoA → CoA + 8-Amino-7-oxononanoate + CO2 in the cytosol. 6-Carboxyhexanoyl-CoA:L-alanine C-carboxyhexanoyltransferase (EC 2.3.1.47), encoded by peg_388.
- S-Adenosyl-L-methionine + 8-Amino-7-oxononanoate ⇌ 7-8-Diaminononanoate + S-Adenosyl-4-methylthio-2-oxobutanoate in the cytosol. S-Adenosyl-L-methionine:8-amino-7-oxononanoate aminotransferase (EC 2.6.1.62), encoded by peg_3226 or peg_1774 or peg_5002 or peg_5208.
- 7-8-Diaminononanoate + CO2 + ATP → Dethiobiotin + 3 H+ + Phosphate + ADP in the cytosol. 7,8-Diaminononanoate:carbon-dioxide cyclo-ligase (EC 6.3.3.3), encoded by peg_391.

Genes: peg_462, peg_3226, peg_1774, peg_5002, peg_5208, peg_388, peg_391

Subsystem: Biotin metabolism